KBase model GCF_000511405.1: Nitrogen metabolism
Organism: Paenibacillus larvae subsp. larvae DSM 25430
5 reactions and 4 genes.
The model file names no subsystems; reactions are grouped by the subsystem or pathway that their identifiers have in BiGG, VMH, KEGG or MetaCyc, so a group may be only a fragment of its pathway.

- 3 NADH + 5 H+ + Nitrite → 2 H2O + 3 NAD + NH3 in the cytosol. ammonium-hydroxide:NADP+ oxidoreductase (EC 1.6.6.-, 1.7.1.15, 1.7.1.4), encoded by ERIC2_RS12140 and ERIC2_RS12135.
- H+ + H2CO3 ⇌ H2O + CO2 in the cytosol. carbonate hydro-lyase (carbon-dioxide-forming) (EC 4.2.1.1), encoded by ERIC2_RS13070.
- 3 NADPH + 5 H+ + Nitrite → 2 H2O + 3 NADP + NH3 in the cytosol. Nitrite reductase (NAD(P)H) (EC 1.7.1.4), encoded by ERIC2_RS12140 or ERIC2_RS12135.
- H+ + H2CO3 + Cyanate ⇌ CO2 + Carbamate in the cytosol. Cyanate C-N-lyase (EC 4.2.1.104), encoded by ERIC2_RS08200.
- 2 H+ + Carbamate ⇌ CO2 + NH3 in the cytosol. carbamate hydro-lyase (EC 3.5.1.110, 4.2.1.104), encoded by ERIC2_RS08200.